Nicotinate and nicotinamide metabolism in Clostridioides difficile CF5
Subsystem of 699036.5 (emmamglass/PATHGENN), a genome-scale metabolic model of Clostridioides difficile CF5. It holds 19 reactions and 22 genes.
The model file names no subsystems; reactions are grouped by the subsystem or pathway that their identifiers have in BiGG, VMH, KEGG or MetaCyc, so a group may be only a fragment of its pathway.
The model names genes by KEGG entries, such as cdf:CD630_23710. These are probably homologs, not this organism's own genes.

- O2 + L-Aspartate → Iminoaspartate + H2O2 in the cytosol. L-Aspartate Oxidase (EC 1.4.3.16), encoded by cdf:CD630_23710.
- Glycerone-phosphate + Iminoaspartate → 2 H2O + Phosphate + H+ + Quinolinate in the cytosol. Quinolinate Synthase (EC 2.5.1.72), encoded by cdf:CD630_23720.
- Maleate + NH3 ⇌ Maleamate + H2O in the cytosol. Maleamate Amidohydrolase (EC 3.5.1.107), encoded by hdf:AArcSl_1053.
- ATP + NAD ⇌ NADP + ADP + H+ in the cytosol. Rxnbwi-19.X (EC 2.7.1.23), encoded by cdf:CD630_10490.
- H2O + NAD → AMP + 2 H+ + Nicotinamide ribonucleotide in the cytosol. NAD diphosphatase (EC 3.6.1.22, 3.6.1.9), encoded by bhu:bhn_I2652.
- H2O + Nicotinamide ribonucleotide ⇌ Phosphate + N-Ribosylnicotinamide in the cytosol. Nicotinamide ribonucleotide phosphohydrolase (EC 3.1.3.5), encoded by paeh:H70357_07035 or orm:HTY61_18995 or cdf:CD630_25370 or caqu:CAQU_08040.
- Phosphate + N-Ribosylnicotinamide ⇌ H+ + Nicotinamide + Ribose 1-phosphate in the cytosol. N-Ribosylnicotinamide:orthophosphate ribosyltransferase (EC 2.4.2.1), encoded by cdc:CD196_1084 or ols:Olsu_1422.
- Nicotinamide + H2O ⇌ NH3 + Niacin in the cytosol. Nicotinamidase (EC 3.5.1.19, 3.5.1.4), encoded by fia:NA23_04480.
- H2O + NADP + Niacin ⇌ 6-Hydroxynicotinate + NADPH + H+ in the cytosol. nicotinate:NADP+ 6-oxidoreductase (hydroxylating) (EC 1.17.1.5), encoded by dor:Desor_1381.
- Nicotinate D-ribonucleoside + Phosphate ⇌ H+ + Niacin + Ribose 1-phosphate in the cytosol. Nicotinate D-ribonucleoside:orthophosphate ribosyltransferase (EC 2.4.2.1), encoded by cdc:CD196_1084 or ols:Olsu_1422.
- PPi + Nicotinate ribonucleotide ⇌ PRPP + Niacin in the cytosol. Nicotinate Phosphoribosyltransferase (EC 2.4.2.11), encoded by cdf:CD630_35430 or aaxa:NCTC10138_01451.
- ATP + N-Ribosylnicotinamide ⇌ ADP + H+ + Nicotinamide ribonucleotide in the cytosol. ATP:N-ribosylnicotinamide 5'-phosphotransferase (EC 2.7.1.22), encoded by smf:Smon_0517.
- ATP + Nicotinamide ribonucleotide ⇌ NAD + PPi in the cytosol. Atp:Nicotinamide-Nucleotide Adenylyltransferase, Nucleus (EC 2.7.7.1, 2.7.7.18), encoded by mul:MUL_3692 or clt:CM240_1495 or cdf:CD630_25240 or smf:Smon_0517.
- H2O + Nicotinamide ribonucleotide ⇌ NH3 + Nicotinate ribonucleotide in the cytosol. Nicotinamide-D-ribonucleotide amidohydrolase (EC 3.5.1.42), encoded by cdf:CD630_14090.
- Nicotinate ribonucleotide + H2O → Nicotinate D-ribonucleoside + Phosphate in the cytosol. Nicotinate D-ribonucleotide phosphohydrolase (EC 3.1.3.5), encoded by paeh:H70357_07035 or orm:HTY61_18995 or cdf:CD630_25370 or caqu:CAQU_08040.
- ATP + Nicotinate ribonucleotide → Deamido-NAD + PPi in the cytosol. Atp:Nicotinamide-Nucleotide Adenylyltransferase, Nucleus (EC 2.7.7.1, 2.7.7.18), encoded by mul:MUL_3692 or clt:CM240_1495 or cdf:CD630_25240 or smf:Smon_0517.
- ATP + NH3 + Deamido-NAD → NAD + PPi + AMP + 2 H+ in the cytosol. Nad(+) Synthetase (EC 6.3.1.5, 6.3.5.1), encoded by cdf:CD630_07940.
- H2O + Deamido-NAD ⇌ AMP + 2 H+ + Nicotinate ribonucleotide in the cytosol. Deamino-NAD+ nucleotidohydrolase (EC 3.6.1.22, 3.6.1.9), encoded by bhu:bhn_I2652.
- H2O + N-Ribosylnicotinamide → beta-D-Ribofuranose + H+ + Nicotinamide in the cytosol. N-ribosylnicotinamide ribohydrolase (EC 3.2.2.-, 3.2.2.1), encoded by cdc:CD196_1605.